Porphyrin and chlorophyll metabolism in an organism or community that the file does not name
Subsystem of yli (kcorreia/cobrapy), a genome-scale metabolic model of an organism or community that the file does not name. It holds 11 reactions.

- 2 5-Amino-4-oxopentanoate => H+ + 2 H2O + Porphobilinogen in the cytosol. 5-aminolevulinate hydro-lyase (adding 5-aminolevulinate and cyclizing; porphobilinogen-forming), no gene assigned.
- H2O + 4 Porphobilinogen => Hydroxymethylbilane + 4 Ammonium in the cytosol. porphobilinogen:(4-[2-carboxyethyl]-3-[carboxymethyl]pyrrol-2-yl)methyltransferase (hydrolysing); porphobilinogen ammonia-lyase (polymerizing), no gene assigned.
- Hydroxymethylbilane => H2O + Uroporphyrinogen III in the cytosol. Hydroxymethylbilane hydro-lyase(cyclizing), no gene assigned.
- 2 S-Adenosyl-L-methionine + Uroporphyrinogen III => 2 S-Adenosyl-L-homocysteine + dihydrosirohydrochlorin + H+ in the cytosol. S-adenosyl-L-methionine:uroporphyrin-III C-methyltransferase, no gene assigned.
- dihydrosirohydrochlorin + NAD+ => H+ + NADH + sirohydrochlorin in the cytosol. S-Adenosyl-L-methionine:uroporphyrin-III C-methyltransferase, no gene assigned.
- Fe2+ + sirohydrochlorin => 3 H+ + Siroheme in the cytosol. S-Adenosyl-L-methionine:uroporphyrin-III C-methyltransferase, no gene assigned.
- 4 H+ + Uroporphyrinogen III => 4 CO2 + Coproporphyrinogen III in the cytosol. Uroporphyrinogen-III carboxy-lyase, no gene assigned.
- Coproporphyrinogen III + 2 H+ + O2 => 2 CO2 + 2 H2O + Protoporphyrinogen IX in the cytosol. Coproporphyrinogen:oxygen oxidoreductase(decarboxylating), no gene assigned.
- 3 O2 + Protoporphyrinogen IX => 3 Hydrogen peroxide + Protoporphyrin in the mitochondrion. protoporphyrinogen-IX:oxygen oxidoreductase, no gene assigned.
- Fe2+ + Protoporphyrin => 2 H+ + Protoheme in the mitochondrion. protoheme ferro-lyase (protoporphyrin-forming), no gene assigned.
- Glycine [mitochondrion] + H+ [cytosol] + Succinyl-CoA [mitochondrion] => 5-Amino-4-oxopentanoate [mitochondrion] + CO2 [mitochondrion] + CoA [mitochondrion]. succinyl-CoA:glycine C-succinyltransferase (decarboxylating), no gene assigned.